Fatty acid metabolism - Advenella mimigardefordensis
KEGG pathway amim01212
Organism: Advenella mimigardefordensis (Prokaryotes > Bacteria > Betaproteobacteria > Advenella)
The steps and any description are KEGG's general ones. This genome's genes are matched to them by orthology.
Class: Pathway map

## Fatty acid biosynthesis, elongation (module M00083, complete in this genome)
Step 1: Acetyl-[acyl-carrier protein] + Malonyl-[acyl-carrier protein] => Acetoacetyl-[acp]. Acetyl-[acyl-carrier protein] + Malonyl-[acyl-carrier protein] <=> Acetoacetyl-[acp] + CO2 + Acyl-carrier protein (R04355, EC 2.3.1.179, 2.3.1.41). Catalysed by 3-oxoacyl-[acyl-carrier-protein] synthase I: MIM_c40470; 3-oxoacyl-[acyl-carrier-protein] synthase II: fabF1 (MIM_c23890), fabF2 (MIM_c33350), fabF3 (MIM_c40500).
Step 2: Acetoacetyl-[acp] => (3R)-3-Hydroxybutanoyl-[acyl-carrier protein]. (3R)-3-Hydroxybutanoyl-[acyl-carrier protein] + NADP+ <=> Acetoacetyl-[acp] + NADPH + H+ (R04533, EC 1.1.1.100). Catalysed by 3-oxoacyl-[acyl-carrier protein] reductase: MIM_c00490, MIM_c02080, MIM_c09930, MIM_c13870, MIM_c17470, fabG1 (MIM_c23910), MIM_c26530, MIM_c33030, MIM_c33420, MIM_c35330, fabG2 (MIM_c40490).
Step 3: (3R)-3-Hydroxybutanoyl-[acyl-carrier protein] => But-2-enoyl-[acyl-carrier protein]. (3R)-3-Hydroxybutanoyl-[acyl-carrier protein] <=> But-2-enoyl-[acyl-carrier protein] + H2O (R04428, EC 4.2.1.59). Catalysed by 3-hydroxyacyl-[acyl-carrier-protein] dehydratase: fabZ (MIM_c19440).
Step 4: But-2-enoyl-[acyl-carrier protein] => Butyryl-[acp]. Butyryl-[acp] + NAD+ <=> But-2-enoyl-[acyl-carrier protein] + NADH + H+ (R04429, EC 1.3.1.9). Catalysed by enoyl-[acyl-carrier protein] reductase I: fabI (MIM_c28670); enoyl-[acyl-carrier protein] reductase II: MIM_c08540. Alternatively: Butyryl-[acp] + NADP+ <=> But-2-enoyl-[acyl-carrier protein] + NADPH + H+ (R04430, EC 1.3.1.10). Catalysed by enoyl-[acyl-carrier protein] reductase I: fabI.
Step 5: Butyryl-[acp] + Malonyl-[acyl-carrier protein] => 3-Oxohexanoyl-[acp]. Butyryl-[acp] + Malonyl-[acyl-carrier protein] <=> 3-Oxohexanoyl-[acp] + CO2 + Acyl-carrier protein (R04952, EC 2.3.1.179, 2.3.1.41). Catalysed by 3-oxoacyl-[acyl-carrier-protein] synthase I: MIM_c40470; 3-oxoacyl-[acyl-carrier-protein] synthase II: fabF1, fabF2, fabF3.
Step 6: 3-Oxohexanoyl-[acp] => (3R)-3-Hydroxyhexanoyl-[acyl-carrier protein]. (3R)-3-Hydroxyhexanoyl-[acyl-carrier protein] + NADP+ <=> 3-Oxohexanoyl-[acp] + NADPH + H+ (R04953, EC 1.1.1.100). Catalysed by 3-oxoacyl-[acyl-carrier protein] reductase: MIM_c00490, MIM_c02080, MIM_c09930, MIM_c13870, MIM_c17470, fabG1, MIM_c26530, MIM_c33030, MIM_c33420, MIM_c35330, fabG2.
Step 7: (3R)-3-Hydroxyhexanoyl-[acyl-carrier protein] => trans-Hex-2-enoyl-[acp]. (3R)-3-Hydroxyhexanoyl-[acyl-carrier protein] <=> trans-Hex-2-enoyl-[acp] + H2O (R04954, EC 4.2.1.59). Catalysed by 3-hydroxyacyl-[acyl-carrier-protein] dehydratase: fabZ.
Step 8: trans-Hex-2-enoyl-[acp] => Hexanoyl-[acp]. Hexanoyl-[acp] + NAD+ <=> trans-Hex-2-enoyl-[acp] + NADH + H+ (R04955, EC 1.3.1.9). Catalysed by enoyl-[acyl-carrier protein] reductase I: fabI; enoyl-[acyl-carrier protein] reductase II: MIM_c08540. Alternatively: Hexanoyl-[acp] + NADP+ <=> trans-Hex-2-enoyl-[acp] + NADPH + H+ (R04956, EC 1.3.1.10). Catalysed by enoyl-[acyl-carrier protein] reductase I: fabI.
Step 9: Hexanoyl-[acp] + Malonyl-[acyl-carrier protein] => 3-Oxooctanoyl-[acp]. Hexanoyl-[acp] + Malonyl-[acyl-carrier protein] <=> 3-Oxooctanoyl-[acp] + CO2 + Acyl-carrier protein (R04957, EC 2.3.1.179, 2.3.1.41). Catalysed by 3-oxoacyl-[acyl-carrier-protein] synthase I: MIM_c40470; 3-oxoacyl-[acyl-carrier-protein] synthase II: fabF1, fabF2, fabF3.
Step 10: 3-Oxooctanoyl-[acp] => (3R)-3-Hydroxyoctanoyl-[acyl-carrier protein]. (3R)-3-Hydroxyoctanoyl-[acyl-carrier protein] + NADP+ <=> 3-Oxooctanoyl-[acp] + NADPH + H+ (R04536, EC 1.1.1.100). Catalysed by 3-oxoacyl-[acyl-carrier protein] reductase: MIM_c00490, MIM_c02080, MIM_c09930, MIM_c13870, MIM_c17470, fabG1, MIM_c26530, MIM_c33030, MIM_c33420, MIM_c35330, fabG2.
Step 11: (3R)-3-Hydroxyoctanoyl-[acyl-carrier protein] => trans-Oct-2-enoyl-[acp]. (3R)-3-Hydroxyoctanoyl-[acyl-carrier protein] <=> trans-Oct-2-enoyl-[acp] + H2O (R04537, EC 4.2.1.59). Catalysed by 3-hydroxyacyl-[acyl-carrier-protein] dehydratase: fabZ.
Step 12: trans-Oct-2-enoyl-[acp] => Octanoyl-[acp]. Octanoyl-[acp] + NAD+ <=> trans-Oct-2-enoyl-[acp] + NADH + H+ (R04958, EC 1.3.1.9). Catalysed by enoyl-[acyl-carrier protein] reductase I: fabI; enoyl-[acyl-carrier protein] reductase II: MIM_c08540. Alternatively: Octanoyl-[acp] + NADP+ <=> trans-Oct-2-enoyl-[acp] + NADPH + H+ (R04959, EC 1.3.1.10). Catalysed by enoyl-[acyl-carrier protein] reductase I: fabI.
Step 13: Octanoyl-[acp] + Malonyl-[acyl-carrier protein] => 3-Oxodecanoyl-[acp]. Octanoyl-[acp] + Malonyl-[acyl-carrier protein] <=> 3-Oxodecanoyl-[acp] + CO2 + Acyl-carrier protein (R04960, EC 2.3.1.179, 2.3.1.41). Catalysed by 3-oxoacyl-[acyl-carrier-protein] synthase I: MIM_c40470; 3-oxoacyl-[acyl-carrier-protein] synthase II: fabF1, fabF2, fabF3.
Step 14: 3-Oxodecanoyl-[acp] => (3R)-3-Hydroxydecanoyl-[acyl-carrier protein]. (3R)-3-Hydroxydecanoyl-[acyl-carrier protein] + NADP+ <=> 3-Oxodecanoyl-[acp] + NADPH (R04534, EC 1.1.1.100). Catalysed by 3-oxoacyl-[acyl-carrier protein] reductase: MIM_c00490, MIM_c02080, MIM_c09930, MIM_c13870, MIM_c17470, fabG1, MIM_c26530, MIM_c33030, MIM_c33420, MIM_c35330, fabG2.
Step 15: (3R)-3-Hydroxydecanoyl-[acyl-carrier protein] => trans-Dec-2-enoyl-[acp]. (3R)-3-Hydroxydecanoyl-[acyl-carrier protein] <=> trans-Dec-2-enoyl-[acp] + H2O (R04535, EC 4.2.1.59). Catalysed by 3-hydroxyacyl-[acyl-carrier-protein] dehydratase: fabZ.
Step 16: trans-Dec-2-enoyl-[acp] => Decanoyl-[acp]. Decanoyl-[acp] + NAD+ <=> trans-Dec-2-enoyl-[acp] + NADH + H+ (R04961, EC 1.3.1.9). Catalysed by enoyl-[acyl-carrier protein] reductase I: fabI; enoyl-[acyl-carrier protein] reductase II: MIM_c08540. Alternatively: Decanoyl-[acp] + NADP+ <=> trans-Dec-2-enoyl-[acp] + NADPH + H+ (R04962, EC 1.3.1.10). Catalysed by enoyl-[acyl-carrier protein] reductase I: fabI.
Step 17: Decanoyl-[acp] + Malonyl-[acyl-carrier protein] => 3-Oxododecanoyl-[acp]. Decanoyl-[acp] + Malonyl-[acyl-carrier protein] <=> 3-Oxododecanoyl-[acp] + CO2 + Acyl-carrier protein (R04963, EC 2.3.1.179, 2.3.1.41). Catalysed by 3-oxoacyl-[acyl-carrier-protein] synthase I: MIM_c40470; 3-oxoacyl-[acyl-carrier-protein] synthase II: fabF1, fabF2, fabF3.
Step 18: 3-Oxododecanoyl-[acp] => (3R)-3-Hydroxydodecanoyl-[acyl-carrier protein]. (3R)-3-Hydroxydodecanoyl-[acyl-carrier protein] + NADP+ <=> 3-Oxododecanoyl-[acp] + NADPH + H+ (R04964, EC 1.1.1.100). Catalysed by 3-oxoacyl-[acyl-carrier protein] reductase: MIM_c00490, MIM_c02080, MIM_c09930, MIM_c13870, MIM_c17470, fabG1, MIM_c26530, MIM_c33030, MIM_c33420, MIM_c35330, fabG2.
Step 19: (3R)-3-Hydroxydodecanoyl-[acyl-carrier protein] => trans-Dodec-2-enoyl-[acp]. (3R)-3-Hydroxydodecanoyl-[acyl-carrier protein] <=> trans-Dodec-2-enoyl-[acp] + H2O (R04965, EC 4.2.1.59). Catalysed by 3-hydroxyacyl-[acyl-carrier-protein] dehydratase: fabZ.
Step 20: trans-Dodec-2-enoyl-[acp] => Dodecanoyl-[acyl-carrier protein]. Dodecanoyl-[acyl-carrier protein] + NAD+ <=> trans-Dodec-2-enoyl-[acp] + NADH + H+ (R04724, EC 1.3.1.9). Catalysed by enoyl-[acyl-carrier protein] reductase I: fabI; enoyl-[acyl-carrier protein] reductase II: MIM_c08540. Alternatively: Dodecanoyl-[acyl-carrier protein] + NADP+ <=> trans-Dodec-2-enoyl-[acp] + NADPH + H+ (R04725, EC 1.3.1.10). Catalysed by enoyl-[acyl-carrier protein] reductase I: fabI.
Step 21: Dodecanoyl-[acyl-carrier protein] + Malonyl-[acyl-carrier protein] => 3-Oxotetradecanoyl-[acp]. Dodecanoyl-[acyl-carrier protein] + Malonyl-[acyl-carrier protein] <=> 3-Oxotetradecanoyl-[acp] + CO2 + Acyl-carrier protein (R04726, EC 2.3.1.179, 2.3.1.41). Catalysed by 3-oxoacyl-[acyl-carrier-protein] synthase I: MIM_c40470; 3-oxoacyl-[acyl-carrier-protein] synthase II: fabF1, fabF2, fabF3.
Step 22: 3-Oxotetradecanoyl-[acp] => (3R)-3-Hydroxytetradecanoyl-[acyl-carrier protein]. (3R)-3-Hydroxytetradecanoyl-[acyl-carrier protein] + NADP+ <=> 3-Oxotetradecanoyl-[acp] + NADPH + H+ (R04566, EC 1.1.1.100). Catalysed by 3-oxoacyl-[acyl-carrier protein] reductase: MIM_c00490, MIM_c02080, MIM_c09930, MIM_c13870, MIM_c17470, fabG1, MIM_c26530, MIM_c33030, MIM_c33420, MIM_c35330, fabG2.
Step 23: (3R)-3-Hydroxytetradecanoyl-[acyl-carrier protein] => trans-Tetradec-2-enoyl-[acp]. (3R)-3-Hydroxytetradecanoyl-[acyl-carrier protein] <=> trans-Tetradec-2-enoyl-[acp] + H2O (R04568, EC 4.2.1.59). Catalysed by 3-hydroxyacyl-[acyl-carrier-protein] dehydratase: fabZ.
Step 24: trans-Tetradec-2-enoyl-[acp] => Tetradecanoyl-[acp]. Tetradecanoyl-[acp] + NAD+ <=> trans-Tetradec-2-enoyl-[acp] + NADH + H+ (R04966, EC 1.3.1.9). Catalysed by enoyl-[acyl-carrier protein] reductase I: fabI; enoyl-[acyl-carrier protein] reductase II: MIM_c08540. Alternatively: Tetradecanoyl-[acp] + NADP+ <=> trans-Tetradec-2-enoyl-[acp] + NADPH + H+ (R04967, EC 1.3.1.10). Catalysed by enoyl-[acyl-carrier protein] reductase I: fabI.
Step 25: Tetradecanoyl-[acp] + Malonyl-[acyl-carrier protein] => 3-Oxohexadecanoyl-[acp]. Tetradecanoyl-[acp] + Malonyl-[acyl-carrier protein] <=> 3-Oxohexadecanoyl-[acp] + CO2 + Acyl-carrier protein (R04968, EC 2.3.1.179, 2.3.1.41). Catalysed by 3-oxoacyl-[acyl-carrier-protein] synthase I: MIM_c40470; 3-oxoacyl-[acyl-carrier-protein] synthase II: fabF1, fabF2, fabF3.
Step 26: 3-Oxohexadecanoyl-[acp] => (3R)-3-Hydroxypalmitoyl-[acyl-carrier protein]. (3R)-3-Hydroxypalmitoyl-[acyl-carrier protein] + NADP+ <=> 3-Oxohexadecanoyl-[acp] + NADPH + H+ (R04543, EC 1.1.1.100). Catalysed by 3-oxoacyl-[acyl-carrier protein] reductase: MIM_c00490, MIM_c02080, MIM_c09930, MIM_c13870, MIM_c17470, fabG1, MIM_c26530, MIM_c33030, MIM_c33420, MIM_c35330, fabG2.
Step 27: (3R)-3-Hydroxypalmitoyl-[acyl-carrier protein] => trans-Hexadec-2-enoyl-[acp]. (3R)-3-Hydroxypalmitoyl-[acyl-carrier protein] <=> trans-Hexadec-2-enoyl-[acp] + H2O (R04544, EC 4.2.1.59). Catalysed by 3-hydroxyacyl-[acyl-carrier-protein] dehydratase: fabZ.
Step 28: trans-Hexadec-2-enoyl-[acp] => Hexadecanoyl-[acp]. Hexadecanoyl-[acp] + NAD+ <=> trans-Hexadec-2-enoyl-[acp] + NADH + H+ (R04969, EC 1.3.1.9). Catalysed by enoyl-[acyl-carrier protein] reductase I: fabI; enoyl-[acyl-carrier protein] reductase II: MIM_c08540. Alternatively: Hexadecanoyl-[acp] + NADP+ <=> trans-Hexadec-2-enoyl-[acp] + NADPH + H+ (R04970, EC 1.3.1.10). Catalysed by enoyl-[acyl-carrier protein] reductase I: fabI.

## beta-Oxidation (module M00087, complete in this genome)
Step 1: Palmitoyl-CoA => trans-Hexadec-2-enoyl-CoA. Palmitoyl-CoA + FAD <=> trans-Hexadec-2-enoyl-CoA + FADH2 (R01279, EC 1.3.8.7, 1.3.99.-). Catalysed by acyl-CoA dehydrogenase: MIM_c02720, MIM_c20180, MIM_c32160, MIM_c40160; acyl-CoA dehydrogenase: fadE (MIM_c23650).
Step 2: trans-Hexadec-2-enoyl-CoA <=> (S)-3-Hydroxyhexadecanoyl-CoA. (S)-3-Hydroxyhexadecanoyl-CoA <=> trans-Hexadec-2-enoyl-CoA + H2O (R04738, EC 4.2.1.17). Catalysed by 3-hydroxyacyl-CoA dehydrogenase / enoyl-CoA hydratase / 3-hydroxybutyryl-CoA epimerase: fadJ (MIM_c23670).
Step 3: (S)-3-Hydroxyhexadecanoyl-CoA <=> 3-Oxopalmitoyl-CoA. (S)-3-Hydroxyhexadecanoyl-CoA + NAD+ <=> 3-Oxopalmitoyl-CoA + NADH + H+ (R04737, EC 1.1.1.35). Catalysed by 3-hydroxyacyl-CoA dehydrogenase / enoyl-CoA hydratase / 3-hydroxybutyryl-CoA epimerase: fadJ; 3-hydroxyacyl-CoA dehydrogenase: MIM_c12050, MIM_c25010.
Step 4: 3-Oxopalmitoyl-CoA <=> Tetradecanoyl-CoA + Acetyl-CoA. Tetradecanoyl-CoA + Acetyl-CoA <=> CoA + 3-Oxopalmitoyl-CoA (R03991, EC 2.3.1.16). Catalysed by acetyl-CoA acyltransferase: fadA (MIM_c12060).
Step 5: Tetradecanoyl-CoA => trans-Tetradec-2-enoyl-CoA. Tetradecanoyl-CoA + FAD <=> trans-Tetradec-2-enoyl-CoA + FADH2 (R03990, EC 1.3.8.7, 1.3.99.-). Catalysed by acyl-CoA dehydrogenase: MIM_c02720, MIM_c20180, MIM_c32160, MIM_c40160; acyl-CoA dehydrogenase: fadE.
Step 6: trans-Tetradec-2-enoyl-CoA <=> (S)-3-Hydroxytetradecanoyl-CoA. (S)-3-Hydroxytetradecanoyl-CoA <=> trans-Tetradec-2-enoyl-CoA + H2O (R04740, EC 4.2.1.17). Catalysed by 3-hydroxyacyl-CoA dehydrogenase / enoyl-CoA hydratase / 3-hydroxybutyryl-CoA epimerase: fadJ.
Step 7: (S)-3-Hydroxytetradecanoyl-CoA <=> 3-Oxotetradecanoyl-CoA. (S)-3-Hydroxytetradecanoyl-CoA + NAD+ <=> 3-Oxotetradecanoyl-CoA + NADH (R04739, EC 1.1.1.35). Catalysed by 3-hydroxyacyl-CoA dehydrogenase / enoyl-CoA hydratase / 3-hydroxybutyryl-CoA epimerase: fadJ; 3-hydroxyacyl-CoA dehydrogenase: MIM_c12050, MIM_c25010.
Step 8: 3-Oxotetradecanoyl-CoA <=> Lauroyl-CoA + Acetyl-CoA. Lauroyl-CoA + Acetyl-CoA <=> CoA + 3-Oxotetradecanoyl-CoA (R03858, EC 2.3.1.16). Catalysed by acetyl-CoA acyltransferase: fadA.
Step 9: Lauroyl-CoA => 2-trans-Dodecenoyl-CoA. Lauroyl-CoA + FAD <=> 2-trans-Dodecenoyl-CoA + FADH2 (R03857, EC 1.3.8.7, 1.3.99.-). Catalysed by acyl-CoA dehydrogenase: MIM_c02720, MIM_c20180, MIM_c32160, MIM_c40160; acyl-CoA dehydrogenase: fadE.
Step 10: 2-trans-Dodecenoyl-CoA <=> (S)-3-Hydroxydodecanoyl-CoA. (S)-3-Hydroxydodecanoyl-CoA <=> 2-trans-Dodecenoyl-CoA + H2O (R04170, EC 4.2.1.17). Catalysed by 3-hydroxyacyl-CoA dehydrogenase / enoyl-CoA hydratase / 3-hydroxybutyryl-CoA epimerase: fadJ.
Step 11: (S)-3-Hydroxydodecanoyl-CoA <=> 3-Oxododecanoyl-CoA. (S)-3-Hydroxydodecanoyl-CoA + NAD+ <=> 3-Oxododecanoyl-CoA + NADH + H+ (R04741, EC 1.1.1.35). Catalysed by 3-hydroxyacyl-CoA dehydrogenase / enoyl-CoA hydratase / 3-hydroxybutyryl-CoA epimerase: fadJ; 3-hydroxyacyl-CoA dehydrogenase: MIM_c12050, MIM_c25010.
Step 12: 3-Oxododecanoyl-CoA <=> Decanoyl-CoA + Acetyl-CoA. Decanoyl-CoA + Acetyl-CoA <=> CoA + 3-Oxododecanoyl-CoA (R04742, EC 2.3.1.16). Catalysed by acetyl-CoA acyltransferase: fadA.
Step 13: Decanoyl-CoA => trans-Dec-2-enoyl-CoA. Decanoyl-CoA + FAD <=> trans-Dec-2-enoyl-CoA + FADH2 (R04754, EC 1.3.8.7, 1.3.99.-). Catalysed by acyl-CoA dehydrogenase: MIM_c02720, MIM_c20180, MIM_c32160, MIM_c40160; acyl-CoA dehydrogenase: fadE.
Step 14: trans-Dec-2-enoyl-CoA <=> (S)-Hydroxydecanoyl-CoA. (S)-Hydroxydecanoyl-CoA <=> trans-Dec-2-enoyl-CoA + H2O (R04744, EC 4.2.1.17). Catalysed by 3-hydroxyacyl-CoA dehydrogenase / enoyl-CoA hydratase / 3-hydroxybutyryl-CoA epimerase: fadJ.
Step 15: (S)-Hydroxydecanoyl-CoA <=> 3-Oxodecanoyl-CoA. (S)-Hydroxydecanoyl-CoA + NAD+ <=> 3-Oxodecanoyl-CoA + NADH + H+ (R04743, EC 1.1.1.35). Catalysed by 3-hydroxyacyl-CoA dehydrogenase: MIM_c12050, MIM_c25010.
Step 16: 3-Oxodecanoyl-CoA <=> Octanoyl-CoA + Acetyl-CoA. Octanoyl-CoA + Acetyl-CoA <=> CoA + 3-Oxodecanoyl-CoA (R03778, EC 2.3.1.16). Catalysed by acetyl-CoA acyltransferase: fadA.
Step 17: Octanoyl-CoA => trans-Oct-2-enoyl-CoA. Octanoyl-CoA + FAD <=> trans-Oct-2-enoyl-CoA + FADH2 (R03777, EC 1.3.8.7, 1.3.99.-). Catalysed by acyl-CoA dehydrogenase: MIM_c02720, MIM_c20180, MIM_c32160, MIM_c40160; acyl-CoA dehydrogenase: fadE.
Step 18: trans-Oct-2-enoyl-CoA <=> (S)-3-Hydroxyoctanoyl-CoA. (S)-3-Hydroxyoctanoyl-CoA <=> trans-Oct-2-enoyl-CoA + H2O (R04746, EC 4.2.1.17). Catalysed by 3-hydroxyacyl-CoA dehydrogenase / enoyl-CoA hydratase / 3-hydroxybutyryl-CoA epimerase: fadJ.
Step 19: (S)-3-Hydroxyoctanoyl-CoA <=> 3-Oxooctanoyl-CoA. (S)-3-Hydroxyoctanoyl-CoA + NAD+ <=> 3-Oxooctanoyl-CoA + NADH + H+ (R04745, EC 1.1.1.35). Catalysed by 3-hydroxyacyl-CoA dehydrogenase / enoyl-CoA hydratase / 3-hydroxybutyryl-CoA epimerase: fadJ; 3-hydroxyacyl-CoA dehydrogenase: MIM_c12050, MIM_c25010.
Step 20: 3-Oxooctanoyl-CoA <=> Hexanoyl-CoA + Acetyl-CoA. Hexanoyl-CoA + Acetyl-CoA <=> CoA + 3-Oxooctanoyl-CoA (R04747, EC 2.3.1.16). Catalysed by acetyl-CoA acyltransferase: fadA.
Step 21: Hexanoyl-CoA => trans-Hex-2-enoyl-CoA. Hexanoyl-CoA + FAD <=> trans-Hex-2-enoyl-CoA + FADH2 (R04751, EC 1.3.8.7, 1.3.99.-). Catalysed by acyl-CoA dehydrogenase: MIM_c02720, MIM_c20180, MIM_c32160, MIM_c40160; acyl-CoA dehydrogenase: fadE.
Step 22: trans-Hex-2-enoyl-CoA <=> (S)-Hydroxyhexanoyl-CoA. (S)-Hydroxyhexanoyl-CoA <=> trans-Hex-2-enoyl-CoA + H2O (R04749, EC 4.2.1.17). Catalysed by 3-hydroxyacyl-CoA dehydrogenase / enoyl-CoA hydratase / 3-hydroxybutyryl-CoA epimerase: fadJ.
Step 23: (S)-Hydroxyhexanoyl-CoA <=> 3-Oxohexanoyl-CoA. (S)-Hydroxyhexanoyl-CoA + NAD+ <=> 3-Oxohexanoyl-CoA + NADH + H+ (R04748, EC 1.1.1.35). Catalysed by 3-hydroxyacyl-CoA dehydrogenase / enoyl-CoA hydratase / 3-hydroxybutyryl-CoA epimerase: fadJ; 3-hydroxyacyl-CoA dehydrogenase: MIM_c12050, MIM_c25010.
Step 24: 3-Oxohexanoyl-CoA <=> Butanoyl-CoA + Acetyl-CoA. Acetyl-CoA + Butanoyl-CoA <=> CoA + 3-Oxohexanoyl-CoA (R01177, EC 2.3.1.16, 2.3.1.9). Catalysed by acetyl-CoA C-acetyltransferase: MIM_c01030, MIM_c03290, fadA, phaA (MIM_c21300), MIM_c22400, fadI (MIM_c23660), MIM_c25000.
Step 25: Butanoyl-CoA <=> Crotonoyl-CoA. Butanoyl-CoA + FAD <=> FADH2 + Crotonoyl-CoA (R01175, EC 1.3.8.7, 1.3.99.-). Catalysed by acyl-CoA dehydrogenase: MIM_c02720, MIM_c20180, MIM_c32160, MIM_c40160; acyl-CoA dehydrogenase: fadE.
Step 26: Crotonoyl-CoA <=> (S)-3-Hydroxybutanoyl-CoA. (S)-3-Hydroxybutanoyl-CoA <=> Crotonoyl-CoA + H2O (R03026, EC 4.2.1.17). Catalysed by 3-hydroxyacyl-CoA dehydrogenase / enoyl-CoA hydratase / 3-hydroxybutyryl-CoA epimerase: fadJ.
Step 27: (S)-3-Hydroxybutanoyl-CoA <=> Acetoacetyl-CoA. (S)-3-Hydroxybutanoyl-CoA + NAD+ <=> Acetoacetyl-CoA + NADH + H+ (R01975, EC 1.1.1.35). Catalysed by 3-hydroxyacyl-CoA dehydrogenase / enoyl-CoA hydratase / 3-hydroxybutyryl-CoA epimerase: fadJ; 3-hydroxyacyl-CoA dehydrogenase: MIM_c12050, MIM_c25010.
Step 28: Acetoacetyl-CoA <=> Acetyl-CoA. 2 Acetyl-CoA <=> CoA + Acetoacetyl-CoA (R00238, EC 2.3.1.16, 2.3.1.9). Catalysed by acetyl-CoA C-acetyltransferase: MIM_c01030, MIM_c03290, fadA, phaA, MIM_c22400, fadI, MIM_c25000.

## Fatty acid biosynthesis, initiation (module M00082, complete in this genome)
Step 1: Acetyl-CoA => Malonyl-CoA. ATP + Acetyl-CoA + HCO3- <=> ADP + Orthophosphate + Malonyl-CoA (R00742, EC 6.4.1.2). Catalysed by acetyl-CoA carboxylase, biotin carboxylase subunit: accC (MIM_c29420); acetyl-CoA carboxylase carboxyl transferase subunit alpha: accA (MIM_c12600); acetyl-CoA carboxylase carboxyl transferase subunit beta: accD (MIM_c24080); acetyl-CoA carboxylase biotin carboxyl carrier protein: accB (MIM_c29430).
Step 2: Malonyl-CoA => Malonyl-[acyl-carrier protein]. Malonyl-CoA + Acyl-carrier protein <=> CoA + Malonyl-[acyl-carrier protein] (R01626, EC 2.3.1.39). Catalysed by [acyl-carrier-protein] S-malonyltransferase: MIM_c07920, fabD (MIM_c23920).
Step 3: From the substrate of step 1: Acetyl-CoA => Acetyl-[acyl-carrier protein]. Reaction R01624. No gene is listed for this step.
Step 4: Acetyl-[acyl-carrier protein] + Malonyl-[acyl-carrier protein] => Acetoacetyl-[acp]. Reaction R04355 (MIM_c40470, fabF1, fabF2, fabF3), as in step 1 of module M00083.
Alternative to steps 3-4: Acetyl-CoA + Malonyl-[acyl-carrier protein] => Acetoacetyl-[acp]. Acetyl-CoA + Malonyl-[acyl-carrier protein] <=> Acetoacetyl-[acp] + CoA + CO2 (R10707, EC 2.3.1.180). Catalysed by 3-oxoacyl-[acyl-carrier-protein] synthase III: MIM_c19860, fabH (MIM_c23930), MIM_c33670.

## Further reactions
Hexadecanoic acid => Palmitoyl-CoA. ATP + Hexadecanoic acid + CoA <=> AMP + Palmitoyl-CoA + Diphosphate (R01280, EC 6.2.1.3). Catalysed by long-chain-fatty-acid---CoA ligase: MIM_c01110, MIM_c07010, fadD (MIM_c23700).
Hexadecanoyl-[acp] => 3-Oxostearoyl-[acp]. Hexadecanoyl-[acp] + Malonyl-[acyl-carrier protein] <=> 3-Oxostearoyl-[acp] + Acyl-carrier protein + CO2 (R07762, EC 2.3.1.179, 2.3.1.41). Catalysed by 3-oxoacyl-[acyl-carrier-protein] synthase I: MIM_c40470; 3-oxoacyl-[acyl-carrier-protein] synthase II: fabF1, fabF2, fabF3.
3-Oxostearoyl-[acp] => (3R)-3-Hydroxyoctadecanoyl-[acyl-carrier protein]. 3-Oxostearoyl-[acp] + NADPH + H+ <=> (3R)-3-Hydroxyoctadecanoyl-[acyl-carrier protein] + NADP+ (R07763, EC 1.1.1.100). Catalysed by 3-oxoacyl-[acyl-carrier protein] reductase: MIM_c00490, MIM_c02080, MIM_c09930, MIM_c13870, MIM_c17470, fabG1, MIM_c26530, MIM_c33030, MIM_c33420, MIM_c35330, fabG2.
(3R)-3-Hydroxyoctadecanoyl-[acyl-carrier protein] => (2E)-Octadecenoyl-[acp]. (3R)-3-Hydroxyoctadecanoyl-[acyl-carrier protein] <=> (2E)-Octadecenoyl-[acp] + H2O (R07764, EC 2.3.1.-, 4.2.1.-). Catalysed by 3-hydroxyacyl-[acyl-carrier-protein] dehydratase: fabZ.
(2E)-Octadecenoyl-[acp] => Octadecanoyl-[acyl-carrier protein]. (2E)-Octadecenoyl-[acp] + NADH + H+ <=> Octadecanoyl-[acyl-carrier protein] + NAD+ (R07765, EC 1.3.1.9). Catalysed by enoyl-[acyl-carrier protein] reductase I: fabI; enoyl-[acyl-carrier protein] reductase II: MIM_c08540.
Links Stearoyl-CoA and Oleoyl-CoA. Stearoyl-CoA + 2 Ferrocytochrome b5 + Oxygen + 2 H+ <=> Oleoyl-CoA + 2 Ferricytochrome b5 + 2 H2O (R02222, EC 1.14.19.1). Catalysed by stearoyl-CoA desaturase (Delta-9 desaturase): MIM_c16030.

## Modules complete in this genome
beta-Oxidation, acyl-CoA synthesis (M00086)
Fatty acid biosynthesis, initiation (M00082)
Fatty acid biosynthesis, elongation (M00083)
beta-Oxidation (M00087)

## Related pathways
Citrate cycle (TCA cycle)
